Glycerolipid metabolism in Prevotella nigrescens
Subsystem of 28133.90 (emmamglass/PATHGENN), a genome-scale metabolic model of Prevotella nigrescens. It holds 3 reactions and 7 genes.
The model file names no subsystems; reactions are grouped by the subsystem or pathway that their identifiers have in BiGG, VMH, KEGG or MetaCyc, so a group may be only a fragment of its pathway.
Gene identifiers with a prefix, such as fcm:BIW12_12800, appear to be sequence matches in KEGG and can belong to other species.

reaction | equation | compartment | EC | gene rule | PMID
Phosphatidylglycerol:Membrane-Derived-Oligosaccharide-D-Glucose Glycerophosphotransferase | Phosphatidylglycerol + Diglucosyl-diacylglycerol <-> Glycerophosphoglycoglycerolipid + 1,2-Diacyl-sn-glycerol | cytosol | 2.7.8.20 | fcm:BIW12_12800 or pswu:SY83_20815 or emar:D1013_12115 | -
UDPglucose:1,2-diacylglycerol 3-D-glucosyltransferase | UDP-glucose + 1,2-Diacyl-sn-glycerol <-> Glcbeta1->3acyl2Gro + UDP | cytosol | 2.4.1.157, 2.4.1.336 | ocy:OSSY52_22400 or tvn:NIES2134_117790 | -
ATP:1,2-diacylglycerol 3-phosphotransferase | ATP + 1,2-Diacyl-sn-glycerol <-> 1,2-diacyl-sn-glycerol 3-phosphate + ADP + H+ | cytosol | 2.7.1.107 | pfus:ADJ77_02965 or bfb:VU15_04370 | -